SRR9274744.asm1 (Gibbons-Lab/2021_microbiome_course_data): Glycine, serine and threonine metabolism
Organism: an organism or community that the file does not name
9 reactions and 10 genes.
The model file names no subsystems; reactions are grouped by the subsystem or pathway that their identifiers have in BiGG, VMH, KEGG or MetaCyc, so a group may be only a fragment of its pathway.

reaction | equation | compartment | EC | gene rule | PMID
CHOLD3 | Choline + NADP+ => Betaine aldehyde + H+ + NADPH | cytosol | - | k141_148_25 | -
BETALDHx: Betaine-aldehyde dehydrogenase | Betaine aldehyde + H2O + NAD+ => Glycine betaine + 2 H+ + NADH | cytosol | 1.2.1.8 | k141_133_38 | -
DABAAT | L-2,4-Diaminobutanoate + 2-Oxoglutarate + H+ => L-Aspartate 4-semialdehyde + L-Glutamate | cytosol | 2.6.1.76 | k141_103_75 | -
GCCa: Glycine-cleavage complex | Glycine + H+ + Lipoylprotein S2X => S Aminomethyldihydrolipoylprotein CH6NS2X + CO2 | cytosol | 1.4.4.2 | k141_119_10 or (k141_119_10 and k141_27_9) or (k141_119_10 and k141_147_12 and k141_50_29) | -
OBDHc: 2-Oxobutanoate dehydrogenase, cytosolic | 2-Oxobutanoate + CoA + NAD+ => CO2 + NADH + Propanoyl-CoA | cytosol | - | k141_147_12 | -
SERDA | L-Serine => 2-aminoprop-2-enoate + H2O + H+ | cytosol | - | k141_131_60 | -
APDH | 2-aminoprop-2-enoate + H2O + H+ => Ammonium + Pyruvate | cytosol | - | - | -
SERR: Serine racemase | L-Serine <=> D-Serine | cytosol | 5.1.1.10, 5.1.1.18 | k141_133_56 | -
SER_AL: L-serine ammonia-lyase | L-Serine => H+ + Ammonia + Pyruvate | cytosol | 4.3.1.15, 4.3.1.17, 4.3.1.19 | k141_78_52 | -